A KEGG organism pathway
Organism: Erwinia sp. E602 (Prokaryotes > Bacteria > Enterobacteria > Erwinia) (part 8 of 9)
The steps and any description are KEGG's general ones. This genome's genes are matched to them by orthology.

Further reactions
* 3-Hydroxyanthranilate <=> Cinnavalininate. 2 3-Hydroxyanthranilate + 4 Oxygen <=> Cinnavalininate + 2 Superoxide + 2 Hydrogen peroxide + 2 H+ (R02670, EC 1.11.1.21, 1.11.1.6). Catalysed by catalase: GKQ23_00935; catalase-peroxidase: katG.
* Nicotinate D-ribonucleotide <=> Nicotinate. Nicotinate D-ribonucleotide + Diphosphate + ADP + Orthophosphate <=> Nicotinate + 5-Phospho-alpha-D-ribose 1-diphosphate + ATP + H2O + H+ (R01724, EC 6.3.4.21). Catalysed by nicotinate phosphoribosyltransferase: pncB (GKQ23_16175).
* Nicotinate D-ribonucleotide <=> Deamino-NAD+. Deamino-NAD+ + H2O <=> AMP + Nicotinate D-ribonucleotide (R03004, EC 3.6.1.22, 3.6.1.9). Catalysed by NAD+ diphosphatase: nudC (GKQ23_22125); nucleoside triphosphate diphosphatase: mazG.
* Nicotinate D-ribonucleotide <=> Nicotinate D-ribonucleoside. Nicotinate D-ribonucleotide + H2O <=> Nicotinate D-ribonucleoside + Orthophosphate (R03346, EC 3.1.3.5). Catalysed by 5'/3'-nucleotidase: surE; 5'-nucleotidase / UDP-sugar diphosphatase: ushA.
* Nicotinate D-ribonucleoside <=> Nicotinate. Nicotinate D-ribonucleoside + Orthophosphate <=> Nicotinate + alpha-D-Ribose 1-phosphate + H+ (R02295, EC 2.4.2.1). Catalysed by purine-nucleoside phosphorylase: xapA; purine-nucleoside phosphorylase: deoD.
* NAD+ <=> NADP+. ATP + NAD+ <=> ADP + NADP+ (R00104, EC 2.7.1.23). Catalysed by NAD+ kinase: nadK (GKQ23_06725).
* NAD+ <=> NADP+. NADPH + NAD+ <=> NADP+ + NADH (R00112, EC 1.6.1.1). Catalysed by NAD(P) transhydrogenase: GKQ23_22715.
* NAD+ <=> Nicotinamide. NAD+ + Histone N6-acetyl-L-lysine + H2O <=> Nicotinamide + Histone-L-lysine + O-Acetyl-ADP-ribose + H+ (R10633, EC 2.3.1.286). Catalysed by NAD-dependent protein deacetylase/lipoamidase: cobB (GKQ23_15120).
* NAD+ <=> Nicotinamide. NAD+ + Protein N6-acetyl-L-lysine + H2O <=> Nicotinamide + Protein lysine + O-Acetyl-ADP-ribose + H+ (R10634, EC 2.3.1.286). Catalysed by NAD-dependent protein deacetylase/lipoamidase: cobB.
* NAD+ <=> NADP+. NADPH + NAD+ + H+ <=> NADP+ + NADH + H+ (R13176, EC 7.1.1.1). Catalysed by proton-translocating NAD(P)+ transhydrogenase subunit alpha: pntA (GKQ23_12480); proton-translocating NAD(P)+ transhydrogenase subunit beta: pntB (GKQ23_12475).
* dGDP <=> dGTP. dGTP + Pyruvate <=> dGDP + Phosphoenolpyruvate (R01858, EC 2.7.1.40). Catalysed by pyruvate kinase: pykF, pyk.
* dGDP <=> dGMP. ATP + dGMP <=> ADP + dGDP (R02090, EC 2.7.4.8). Catalysed by guanylate kinase: GKQ23_23185.
* dCDP <=> dCMP. ATP + dCMP <=> ADP + dCDP (R01665, EC 2.7.4.25). Catalysed by CMP/dCMP kinase: GKQ23_16280.
* 2-(alpha-D-Mannosyl)-3-phosphoglycerate <=> 2-O-(alpha-D-Mannosyl)-D-glycerate. 2-(alpha-D-Mannosyl)-3-phosphoglycerate + H2O <=> 2-O-(alpha-D-Mannosyl)-D-glycerate + Orthophosphate (R05790, EC 3.1.3.70). Catalysed by mannosyl-3-phosphoglycerate phosphatase: GKQ23_15245.
* L-Alanine <=> D-Alanine (R00401, EC 5.1.1.1). Catalysed by alanine racemase: dadX (GKQ23_13445).
* 4-Guanidinobutanamide <=> 4-Guanidinobutanoate. 4-Guanidinobutanamide + H2O <=> 4-Guanidinobutanoate + Ammonia (R03180, EC 3.5.1.4). Catalysed by amidase: GKQ23_11980.
* L-Arginine <=> D-Arginine (R00567, EC 5.1.1.10). Catalysed by amino-acid racemase: GKQ23_05420.
* Indole <=> L-Tryptophan. L-Serine + Indole <=> L-Tryptophan + H2O (R00674, EC 4.2.1.20). Catalysed by tryptophan synthase alpha chain: trpA; tryptophan synthase beta chain: trpB.
* 3-Dehydroshikimate <=> Shikimate. Shikimate + PQQ <=> 3-Dehydroshikimate + PQQH2 (R02415, EC 1.1.5.8). Catalysed by quinate dehydrogenase (quinone): GKQ23_02230, GKQ23_07045.
* Pyridoxal phosphate <=> Pyridoxamine phosphate. Pyridoxamine phosphate + H2O + Oxygen <=> Pyridoxal phosphate + Ammonia + Hydrogen peroxide (R00277, EC 1.4.3.5). Catalysed by pyridoxamine 5'-phosphate oxidase: pdxH.
* Pyridoxamine phosphate <=> Pyridoxamine. ATP + Pyridoxamine <=> ADP + Pyridoxamine phosphate (R02493, EC 2.7.1.35). Catalysed by pyridoxine kinase: pdxY.
* D-Gluconic acid <=> D-Glucono-1,5-lactone. D-Glucono-1,5-lactone + H2O <=> D-Gluconic acid (R01519, EC 3.1.1.17). Catalysed by gluconolactonase: GKQ23_21560.
* D-Glucono-1,5-lactone <=> D-Glucose. D-Glucose + Quinone <=> D-Glucono-1,5-lactone + Hydroquinone (R00305, EC 1.1.5.9). Catalysed by glucose dehydrogenase: GKQ23_00845.
* D-Glucono-1,5-lactone <=> beta-D-Glucose. beta-D-Glucose + NAD+ <=> D-Glucono-1,5-lactone + NADH + H+ (R01520, EC 1.1.1.47). Catalysed by glucose 1-dehydrogenase: GKQ23_00540.
* D-Glucono-1,5-lactone <=> beta-D-Glucose. beta-D-Glucose + NADP+ <=> D-Glucono-1,5-lactone + NADPH + H+ (R01521, EC 1.1.1.47). Catalysed by glucose 1-dehydrogenase: GKQ23_00540.
* D-Glucono-1,5-lactone <=> D-Glucose. D-Glucose + Ubiquinone <=> D-Glucono-1,5-lactone + Ubiquinol (R06620, EC 1.1.5.2). Catalysed by quinoprotein glucose dehydrogenase: GKQ23_09540, GKQ23_17815.
* D-Gluconic acid <=> 6-Phospho-D-gluconate. ATP + D-Gluconic acid <=> ADP + 6-Phospho-D-gluconate (R01737, EC 2.7.1.12). Catalysed by gluconokinase: gntK (GKQ23_02680).
* O-Phospho-L-serine <=> L-Cysteine. O-Phospho-L-serine + Hydrogen sulfide <=> L-Cysteine + Orthophosphate (R07274, EC 2.5.1.47). Catalysed by cysteine synthase: cysK, GKQ23_12260, GKQ23_18000.
* Thiamine <=> 5-(2-Hydroxyethyl)-4-methylthiazole + 4-Amino-5-hydroxymethyl-2-methylpyrimidine. Thiamine + H2O <=> 4-Amino-5-hydroxymethyl-2-methylpyrimidine + 5-(2-Hydroxyethyl)-4-methylthiazole + H+ (R02133, EC 3.5.99.2). Catalysed by thiaminase (transcriptional activator TenA): tenA (GKQ23_09395), GKQ23_15040.
* Thiamine <=> Thiamin monophosphate. ATP + Thiamine <=> ADP + Thiamin monophosphate (R02134, EC 2.7.1.89). Catalysed by thiamine kinase: thiK (GKQ23_15285).
* 4-Amino-5-aminomethyl-2-methylpyrimidine <=> 4-Amino-5-hydroxymethyl-2-methylpyrimidine. 4-Amino-5-aminomethyl-2-methylpyrimidine + H2O <=> 4-Amino-5-hydroxymethyl-2-methylpyrimidine + Ammonia (R09993, EC 3.5.99.2). Catalysed by thiaminase (transcriptional activator TenA): tenA, GKQ23_15040.
* Thymine <=> Thymidine. Thymidine + Orthophosphate <=> Thymine + 2-Deoxy-D-ribose 1-phosphate (R01570, EC 2.4.2.2, 2.4.2.4). Catalysed by thymidine phosphorylase: deoA (GKQ23_20405); purine/pyrimidine-nucleoside phosphorylase: ppnP.
* Thymidine <=> dTMP. ATP + Thymidine <=> ADP + dTMP (R01567, EC 2.7.1.21). Catalysed by thymidine kinase: GKQ23_13310.
* dTTP <=> dTMP. dTTP + H2O <=> dTMP + Diphosphate (R11323, EC 3.6.1.9, 3.6.1.-). Catalysed by nucleoside triphosphate diphosphatase: mazG; nucleoside triphosphate pyrophosphatase: GKQ23_03535.
* dTMP <=> Thymine. dTMP + H2O <=> Thymine + 2-Deoxy-D-ribose 1-phosphate (R12956, EC 3.2.2.10). Catalysed by pyrimidine/purine-5'-nucleotide nucleosidase: GKQ23_05700.
* Thymidine <=> dTMP. dTMP + H2O <=> Thymidine + Orthophosphate (R01569, EC 3.1.3.5, 3.1.3.89, 3.1.3.-). Catalysed by 5'/3'-nucleotidase: surE; 5'-nucleotidase: GKQ23_10775; 5'-deoxynucleotidase: GKQ23_08255; pyrimidine 5'-nucleotidase: GKQ23_20450; 5'-nucleotidase / UDP-sugar diphosphatase: ushA.
* 7,8-Diaminononanoate <=> 8-Amino-7-(carboxyamino)nonanoate. 7,8-Diaminononanoate + CO2 <=> 8-Amino-7-(carboxyamino)nonanoate (R12933, EC 6.3.3.3). Catalysed by dethiobiotin synthetase: bioD.
* 3-Hydroxypimeloyl-CoA <=> 3-Oxopimeloyl-CoA. 3-Hydroxypimeloyl-CoA + NAD+ <=> 3-Oxopimeloyl-CoA + NADH + H+ (R05305, EC 1.1.1.35). Catalysed by 3-hydroxyacyl-CoA dehydrogenase / enoyl-CoA hydratase / 3-hydroxybutyryl-CoA epimerase: fadJ; 3-hydroxyacyl-CoA dehydrogenase / enoyl-CoA hydratase / 3-hydroxybutyryl-CoA epimerase / enoyl-CoA isomerase: fadB; 3-hydroxyacyl-CoA dehydrogenase: GKQ23_15985.
* 3-Oxopimeloyl-CoA <=> Glutaryl-CoA. 3-Oxopimeloyl-CoA + CoA <=> Glutaryl-CoA + Acetyl-CoA (R05586, EC 2.3.1.16). Catalysed by acetyl-CoA acyltransferase: fadI, fadA.
* Biotin <=> Biotinyl-5'-AMP. ATP + Biotin <=> Diphosphate + Biotinyl-5'-AMP (R01074, EC 6.3.4.15). Catalysed by BirA family transcriptional regulator, biotin operon repressor / biotin---[acetyl-CoA-carboxylase] ligase: birA (GKQ23_22235).
* Biotinyl-5'-AMP <=> Holo-[carboxylase]. Biotinyl-5'-AMP + Apo-[carboxylase] <=> AMP + Holo-[carboxylase] (R05145, EC 6.3.4.15). Catalysed by BirA family transcriptional regulator, biotin operon repressor / biotin---[acetyl-CoA-carboxylase] ligase: birA.
* (S)-Allantoin <=> (R)(-)-Allantoin (R03925, EC 5.1.99.3). Catalysed by allantoin racemase: hpxA (GKQ23_19185).
* Allantoate <=> (S)-Ureidoglycine. Allantoate + H2O <=> (S)-Ureidoglycine + Ammonia + CO2 (R02423, EC 3.5.3.9). Catalysed by allantoate deiminase: hpxK (GKQ23_19110).
* Urea <=> Urea-1-carboxylate. ATP + Urea + HCO3- <=> ADP + Orthophosphate + Urea-1-carboxylate (R00774, EC 6.3.4.6). Catalysed by urea/guanidine carboxylase: uca (GKQ23_18020).
* Urea-1-carboxylate <=> CO2. Urea-1-carboxylate + H2O <=> 2 CO2 + 2 Ammonia (R00005, EC 3.5.1.54). Catalysed by allophanate hydrolase: atzF (GKQ23_18015).
* HCO3- <=> CO2. HCO3- + H+ <=> CO2 + H2O (R10092, EC 4.2.1.1). Catalysed by carbonic anhydrase: GKQ23_12095, GKQ23_19635.
* (S)-Ureidoglycine <=> Glycine. (S)-Ureidoglycine + Glyoxylate <=> Glycine + Oxalureate (R10908, EC 2.6.1.112). Catalysed by (S)-ureidoglycine---glyoxylate transaminase: GKQ23_19115.
* Starch <=> Dextrin. Starch <=> Dextrin + Maltose (R02112, EC 3.2.1.1). Catalysed by alpha-amylase: amyA (GKQ23_14670).
* Maltodextrin <=> Maltose. Maltodextrin + H2O <=> Maltose (R11262, EC 3.2.1.1). Catalysed by alpha-amylase: amyA.
* Maltose <=> D-Glucose. Maltose + H2O <=> 2 D-Glucose (R00028, EC 3.2.1.20). Catalysed by alpha-glucosidase: GKQ23_23620.
* Maltose <=> D-Glucose. Amylose + n D-Glucose <=> n Maltose (R05196, EC 2.4.1.25). Catalysed by 4-alpha-glucanotransferase: malQ.
* Tetrahydrobiopterin <=> 7,8-Dihydrobiopterin. Tetrahydrobiopterin + NADP+ <=> 7,8-Dihydrobiopterin + NADPH + H+ (R11765, EC 1.5.1.3). Catalysed by dihydrofolate reductase: folA.
* O-Acetyl-L-serine <=> S-Sulfo-L-cysteine. O-Acetyl-L-serine + Thiosulfate <=> S-Sulfo-L-cysteine + Acetate (R03132, EC 2.5.1.144). Catalysed by S-sulfo-L-cysteine synthase (O-acetyl-L-serine-dependent): cysM (GKQ23_07495).
* Naringenin 7-O-beta-D-glucoside <=> Naringin. Naringin + H2O <=> Naringenin 7-O-beta-D-glucoside + beta-L-Rhamnose (R13064, EC 3.2.1.40). Catalysed by alpha-L-rhamnosidase: GKQ23_20270.
* Naringenin <=> Naringenin 7-O-beta-D-glucoside. Naringenin 7-O-beta-D-glucoside + H2O <=> Naringenin + beta-D-Glucose (R13081, EC 3.2.1.21). Catalysed by beta-glucosidase: GKQ23_04935, bglX.
* Tyramine <=> 4-Hydroxyphenylacetaldehyde. Tyramine + H2O + Oxygen <=> 4-Hydroxyphenylacetaldehyde + Ammonia + Hydrogen peroxide (R02382, EC 1.4.3.-). Catalysed by tyramine oxidase subunit B: GKQ23_02395.
* L-2,4-Diaminobutanoate <=> 1,3-Diaminopropane. L-2,4-Diaminobutanoate <=> 1,3-Diaminopropane + CO2 (R07650, EC 4.1.1.86). Catalysed by L-2,4-diaminobutyrate decarboxylase: GKQ23_02155.
* (S)-4-Hydroxymandelonitrile <=> Dhurrin. Dhurrin + H2O <=> (S)-4-Hydroxymandelonitrile + beta-D-Glucose (R10035, EC 3.2.1.21). Catalysed by beta-glucosidase: GKQ23_04935, bglX.
* Reduced FMN <=> FMN. Reduced FMN + NADP+ <=> FMN + NADPH + H+ (R05706, EC 1.5.1.38, 1.5.1.39). Catalysed by FMN reductase: ssuE; FMN reductase [NAD(P)H]: GKQ23_14540.
* Reduced FMN <=> Prenylated FMNH2. Dimethylallyl phosphate + Reduced FMN <=> Prenylated FMNH2 + Orthophosphate (R11225, EC 2.5.1.129). Catalysed by flavin prenyltransferase: GKQ23_08125.
* 2-Hydroxyhepta-2,4-dienedioate <=> 2,4-Dihydroxyhept-2-enedioate. 2-Hydroxyhepta-2,4-dienedioate + H2O <=> 2,4-Dihydroxyhept-2-enedioate (R06897, EC 4.2.1.-). Catalysed by 2-oxo-hept-3-ene-1,7-dioate hydratase: hpaH (GKQ23_00480).
* 2-Oxohept-3-enedioate <=> 2,4-Dihydroxyhept-2-enedioate. 2-Oxohept-3-enedioate + H2O <=> 2,4-Dihydroxyhept-2-enedioate (R04132, EC 4.2.1.-). Catalysed by 2-oxo-hept-3-ene-1,7-dioate hydratase: hpaH.
* L-Ribulose 5-phosphate <=> L-Ribulose. ATP + L-Ribulose <=> ADP + L-Ribulose 5-phosphate (R02439, EC 2.7.1.16). Catalysed by L-ribulokinase: GKQ23_11515.
* S-(Hydroxymethyl)glutathione <=> S-Formylglutathione. S-(Hydroxymethyl)glutathione + NAD+ <=> S-Formylglutathione + NADH + H+ (R06983, EC 1.1.1.284). Catalysed by S-(hydroxymethyl)glutathione dehydrogenase / alcohol dehydrogenase: GKQ23_08775.
* S-Formylglutathione <=> Formate. S-Formylglutathione + H2O <=> Formate + Glutathione (R00527, EC 3.1.2.12). Catalysed by S-formylglutathione hydrolase: fghA (GKQ23_08770).
* Molybdoenzyme molybdenum cofactor <=> Guanylyl molybdenum cofactor. Molybdoenzyme molybdenum cofactor + GTP <=> Guanylyl molybdenum cofactor + Diphosphate (R11581, EC 2.7.7.77). Catalysed by molybdenum cofactor guanylyltransferase: mobA (GKQ23_23335).
* Ureidoacrylate <=> Aminoacrylate. Ureidoacrylate + H2O <=> Aminoacrylate + Carbamate (R09980, EC 3.5.1.110). Catalysed by ureidoacrylate peracid hydrolase: rutB.
* Dopamine <=> 3,4-Dihydroxyphenylacetaldehyde. Dopamine + H2O + Oxygen <=> 3,4-Dihydroxyphenylacetaldehyde + Ammonia + Hydrogen peroxide (R04300, EC 1.4.3.-). Catalysed by tyramine oxidase subunit B: GKQ23_02395.
* 5-Oxoproline <=> L-Glutamate. ATP + 5-Oxoproline + 2 H2O <=> ADP + Orthophosphate + L-Glutamate (R00251, EC 3.5.2.9). Catalysed by 5-oxoprolinase (ATP-hydrolysing) subunit A: pxpA (GKQ23_15000), pxpA (GKQ23_17370); 5-oxoprolinase (ATP-hydrolysing) subunit B: pxpB (GKQ23_17380); 5-oxoprolinase (ATP-hydrolysing) subunit C: GKQ23_15010, GKQ23_17375.
* Propanoate <=> Propanoyl-CoA. ATP + Propanoate + CoA <=> AMP + Diphosphate + Propanoyl-CoA (R00925, EC 6.2.1.1). Catalysed by acetyl-CoA synthetase: acs.
* Propanoate <=> Propanoyl phosphate. ATP + Propanoate <=> ADP + Propanoyl phosphate (R01353, EC 2.7.2.1). Catalysed by acetate kinase: GKQ23_08240.
* D-Tagatose 6-phosphate <=> D-Tagatose 1,6-bisphosphate. D-Tagatose 6-phosphate + ATP <=> D-Tagatose 1,6-bisphosphate + ADP (R03236, EC 2.7.1.11). Catalysed by 6-phosphofructokinase 1: GKQ23_21405, pfkA.
* D-Tagatose 1,6-bisphosphate <=> D-Glyceraldehyde 3-phosphate. D-Tagatose 1,6-bisphosphate <=> Glycerone phosphate + D-Glyceraldehyde 3-phosphate (R01069, EC 4.1.2.40). Catalysed by tagatose 1,6-diphosphate aldolase: GKQ23_21435.
* D-Tagatose 6-phosphate <=> D-Tagatose 1,6-bisphosphate. CTP + D-Tagatose 6-phosphate <=> CDP + D-Tagatose 1,6-bisphosphate (R03237, EC 2.7.1.11). Catalysed by 6-phosphofructokinase 1: GKQ23_21405, pfkA.
* D-Tagatose 6-phosphate <=> D-Tagatose 1,6-bisphosphate. UTP + D-Tagatose 6-phosphate <=> UDP + D-Tagatose 1,6-bisphosphate (R03238, EC 2.7.1.11). Catalysed by 6-phosphofructokinase 1: GKQ23_21405, pfkA.
* D-Tagatose 6-phosphate <=> D-Tagatose 1,6-bisphosphate. ITP + D-Tagatose 6-phosphate <=> IDP + D-Tagatose 1,6-bisphosphate (R03239, EC 2.7.1.11). Catalysed by 6-phosphofructokinase 1: GKQ23_21405, pfkA.
* myo-Inositol 4-phosphate <=> myo-Inositol. myo-Inositol 4-phosphate + H2O <=> myo-Inositol + Orthophosphate (R01186, EC 3.1.3.25). Catalysed by myo-inositol-1(or 4)-monophosphatase: suhB, GKQ23_09565.
* 4-Aminobutyraldehyde <=> 4-Aminobutanoate. 4-Aminobutyraldehyde + NADP+ + H2O <=> 4-Aminobutanoate + NADPH + H+ (R01986, EC 1.2.1.3). Catalysed by aldehyde dehydrogenase (NAD+): GKQ23_09775.
* 4-Aminobutyraldehyde <=> 4-Aminobutanoate. 4-Aminobutyraldehyde + NAD+ + H2O <=> 4-Aminobutanoate + NADH + H+ (R02549, EC 1.2.1.3). Catalysed by aldehyde dehydrogenase (NAD+): GKQ23_09775.
* Putrescine <=> N-Acetylputrescine. Acetyl-CoA + Putrescine <=> CoA + N-Acetylputrescine (R01154, EC 2.3.1.57). Catalysed by diamine N-acetyltransferase: speG (GKQ23_06450).
* 3,4-Dihydroxymandelaldehyde <=> 3,4-Dihydroxyphenylethyleneglycol. 3,4-Dihydroxyphenylethyleneglycol + NAD+ <=> 3,4-Dihydroxymandelaldehyde + NADH + H+ (R04880, EC 1.1.1.1). Catalysed by S-(hydroxymethyl)glutathione dehydrogenase / alcohol dehydrogenase: GKQ23_08775; acetaldehyde dehydrogenase / alcohol dehydrogenase: adhE.
* N-Methylhydantoin <=> N-Carbamoylsarcosine. ATP + N-Methylhydantoin + 2 H2O <=> ADP + Orthophosphate + N-Carbamoylsarcosine (R03187, EC 3.5.2.14). Catalysed by N-methylhydantoinase A: GKQ23_09845; N-methylhydantoinase B: GKQ23_09850, GKQ23_11865.
* L-Glutamate 5-semialdehyde <=> L-Glutamate. L-Glutamate 5-semialdehyde + NAD+ + H2O <=> L-Glutamate + NADH + H+ (R00245, EC 1.2.1.88). Catalysed by RHH-type transcriptional regulator, proline utilization regulon repressor / proline dehydrogenase / delta 1-pyrroline-5-carboxylate dehydrogenase: putA.
* 3'-Phosphoadenylyl sulfate <=> Adenylyl sulfate. 3'-Phosphoadenylyl sulfate + H2O <=> Adenylyl sulfate + Orthophosphate (R00508, EC 3.1.3.7). Catalysed by 3'(2'), 5'-bisphosphate nucleotidase: cysQ (GKQ23_21055).
* D-Galactose <=> D-Tagatose (R13545, EC 5.3.1.4). Catalysed by L-arabinose isomerase: araA.
* Lactose <=> alpha-D-Glucose + D-Galactose. Lactose + H2O <=> alpha-D-Glucose + D-Galactose (R01678, EC 3.2.1.23). Catalysed by beta-galactosidase: GKQ23_01200.
* Raffinose <=> Sucrose. Raffinose + H2O <=> D-Galactose + Sucrose (R01103, EC 3.2.1.22). Catalysed by alpha-galactosidase: melA (GKQ23_09345); alpha-galactosidase: GKQ23_20965.
* Raffinose <=> Melibiose. Raffinose + H2O <=> Melibiose + D-Fructose (R02410, EC 3.2.1.26). Catalysed by beta-fructofuranosidase: GKQ23_10440, GKQ23_18120.
* Melibiose <=> D-Glucose. Melibiose + H2O <=> D-Galactose + D-Glucose (R01101, EC 3.2.1.22). Catalysed by alpha-galactosidase: melA; alpha-galactosidase: GKQ23_20965.
* Stachyose <=> D-Gal alpha 1->6D-Gal alpha 1->6D-Glucose. Stachyose + H2O <=> D-Gal alpha 1->6D-Gal alpha 1->6D-Glucose + D-Fructose (R03635, EC 3.2.1.26). Catalysed by beta-fructofuranosidase: GKQ23_10440, GKQ23_18120.
* D-Gal alpha 1->6D-Gal alpha 1->6D-Glucose <=> D-Galactose. D-Gal alpha 1->6D-Gal alpha 1->6D-Glucose + H2O <=> D-Galactose + Melibiose (R05549, EC 3.2.1.22). Catalysed by alpha-galactosidase: melA; alpha-galactosidase: GKQ23_20965.
* Raffinose <=> Stachyose. Stachyose + H2O <=> Raffinose + D-Galactose (R03634, EC 3.2.1.22). Catalysed by alpha-galactosidase: melA; alpha-galactosidase: GKQ23_20965.
* sn-Glycerol 3-phosphate <=> Glycerone phosphate. sn-Glycerol 3-phosphate + NAD+ <=> Glycerone phosphate + NADH + H+ (R00842, EC 1.1.1.94). Catalysed by glycerol-3-phosphate dehydrogenase (NAD(P)+): gpsA (GKQ23_22960).
* sn-Glycerol 3-phosphate <=> Glycerone phosphate. sn-Glycerol 3-phosphate + NADP+ <=> Glycerone phosphate + NADPH + H+ (R00844, EC 1.1.1.94). Catalysed by glycerol-3-phosphate dehydrogenase (NAD(P)+): gpsA.
* sn-Glycerol 3-phosphate <=> Glycerol. ATP + Glycerol <=> ADP + sn-Glycerol 3-phosphate (R00847, EC 2.7.1.30). Catalysed by glycerol kinase: GKQ23_10575, glpK (GKQ23_22825).
* sn-Glycerol 3-phosphate <=> Glycerone phosphate. sn-Glycerol 3-phosphate + FAD <=> Glycerone phosphate + FADH2 (R00848, EC 1.1.5.3). Catalysed by glycerol-3-phosphate dehydrogenase: GKQ23_02725.
* sn-Glycerol 3-phosphate <=> 1-Acyl-sn-glycerol 3-phosphate. Acyl phosphate + sn-Glycerol 3-phosphate <=> 1-Acyl-sn-glycerol 3-phosphate + Orthophosphate (R12241, EC 2.3.1.275). Catalysed by acyl phosphate:glycerol-3-phosphate acyltransferase: plsY (GKQ23_04275).
* 1-Organyl-2-lyso-sn-glycero-3-phosphocholine <=> 1-Radyl-2-acyl-sn-glycero-3-phosphocholine. 1-Radyl-2-acyl-sn-glycero-3-phosphocholine + H2O <=> 1-Organyl-2-lyso-sn-glycero-3-phosphocholine + Carboxylate (R07387, EC 3.1.1.4). Catalysed by phospholipase A1/A2: pldA.
* 1,2-Diacyl-sn-glycerol <=> Phosphatidate. ATP + 1,2-Diacyl-sn-glycerol <=> ADP + Phosphatidate (R02240, EC 2.7.1.107). Catalysed by diacylglycerol kinase (ATP): GKQ23_21950.
* N-Acetyl-D-glucosamine 6-phosphate <=> D-Glucosamine 6-phosphate. N-Acetyl-D-glucosamine 6-phosphate + H2O <=> D-Glucosamine 6-phosphate + Acetate (R02059, EC 3.5.1.25). Catalysed by N-acetylglucosamine-6-phosphate deacetylase: nagA (GKQ23_17465).
* N-Acetyl-D-glucosamine 6-phosphate <=> N-Acetylmuramic acid 6-phosphate. (R)-Lactate + N-Acetyl-D-glucosamine 6-phosphate <=> N-Acetylmuramic acid 6-phosphate + H2O (R08555, EC 4.2.1.126). Catalysed by N-acetylmuramic acid 6-phosphate etherase: murQ (GKQ23_06860).
* 3-(Methylthio)propanoate <=> 1,2-Dihydroxy-5-(methylthio)pent-1-en-3-one. 1,2-Dihydroxy-5-(methylthio)pent-1-en-3-one + Oxygen <=> 3-(Methylthio)propanoate + Formate + CO (R07363, EC 1.13.11.53). Catalysed by 1,2-dihydroxy-3-keto-5-methylthiopentene dioxygenase: GKQ23_19055.
* Phytic acid <=> Inositol 1,2,3,5,6-pentakisphosphate. Phytic acid + H2O <=> Inositol 1,2,3,5,6-pentakisphosphate + Orthophosphate (R03372, EC 3.1.3.26). Catalysed by 4-phytase / acid phosphatase: GKQ23_18760.
* Lactosylceramide <=> Globotriaosylceramide. H2O + Globotriaosylceramide <=> D-Galactose + Lactosylceramide (R05961, EC 3.2.1.22). Catalysed by alpha-galactosidase: melA; alpha-galactosidase: GKQ23_20965.
* CDP-diacylglycerol <=> Phosphatidylglycerophosphate. CDP-diacylglycerol + sn-Glycerol 3-phosphate <=> CMP + Phosphatidylglycerophosphate (R01801, EC 2.7.8.5). Catalysed by CDP-diacylglycerol---glycerol-3-phosphate 3-phosphatidyltransferase: pgsA (GKQ23_15880).
* Phosphatidylglycerophosphate <=> Phosphatidylglycerol. Phosphatidylglycerophosphate + H2O <=> Phosphatidylglycerol + Orthophosphate (R02029, EC 3.1.3.27). Catalysed by phosphatidylglycerophosphatase A: pgpA (GKQ23_18690); phosphatidylglycerophosphatase B: pgpB (GKQ23_12785).
* Cardiolipin <=> Phosphatidylglycerol. 2 Phosphatidylglycerol <=> Cardiolipin + Glycerol (R07390, EC 2.7.8.-). Catalysed by cardiolipin synthase A/B: cls (GKQ23_13260), clsB (GKQ23_16990).
* Cardiolipin <=> Phosphatidylglycerol. Phosphatidylglycerol + Phosphatidylethanolamine <=> Cardiolipin + Ethanolamine (R11062, EC 2.7.8.-). Catalysed by cardiolipin synthase C: GKQ23_15570.
* D-Glucose 6-phosphate <=> D-Glucose. ATP + D-Glucose <=> ADP + D-Glucose 6-phosphate (R00299, EC 2.7.1.2). Catalysed by glucokinase: GKQ23_07660.
* D-Glucose 6-phosphate <=> D-Fructose 6-phosphate (R00771, EC 5.3.1.9). Catalysed by glucose-6-phosphate isomerase: GKQ23_21995.
* Lactosylceramide <=> Glucosylceramide. Lactosylceramide + H2O <=> Glucosylceramide + D-Galactose (R03355, EC 3.2.1.23). Catalysed by beta-galactosidase: GKQ23_01200.
* Glutathione <=> Cys-Gly. Glutathione + H2O <=> Cys-Gly + L-Glutamate (R00494, EC 3.4.19.13). Catalysed by gamma-glutamyltranspeptidase / glutathione hydrolase: GKQ23_00030, GKQ23_02660.
* Cys-Gly <=> Glycine + L-Cysteine. Cys-Gly + H2O <=> L-Cysteine + Glycine (R00899, EC 3.4.11.1, 3.4.11.2, 3.4.11.23, 3.4.13.-). Catalysed by leucyl aminopeptidase: pepA (GKQ23_04015); aminopeptidase N: pepN (GKQ23_16170); dipeptidase D: pepD (GKQ23_19015); PepB aminopeptidase: pepB (GKQ23_06955).
* Glutathione <=> (5-L-Glutamyl)-L-amino acid. Glutathione + L-Amino acid <=> Cys-Gly + (5-L-Glutamyl)-L-amino acid (R01262, EC 2.3.2.2). Catalysed by gamma-glutamyltranspeptidase / glutathione hydrolase: GKQ23_00030, GKQ23_02660.
* Glutathione <=> R-S-Glutathione. RX + Glutathione <=> Halide + R-S-Glutathione (R03522, EC 2.5.1.18). Catalysed by glutathione S-transferase: GKQ23_08170, gstA (GKQ23_11370), GKQ23_21735, GKQ23_22890.
* R-S-Glutathione <=> R-S-Cysteinylglycine. R-S-Glutathione + H2O <=> R-S-Cysteinylglycine + L-Glutamate (R03916, EC 2.3.2.2). Catalysed by gamma-glutamyltranspeptidase / glutathione hydrolase: GKQ23_00030, GKQ23_02660.
* R-S-Cysteinylglycine <=> S-Substituted L-cysteine. R-S-Cysteinylglycine + H2O <=> S-Substituted L-cysteine + Glycine (R04951, EC 3.4.11.1, 3.4.11.2, 3.4.11.23, 3.4.13.-). Catalysed by leucyl aminopeptidase: pepA; aminopeptidase N: pepN; dipeptidase D: pepD; PepB aminopeptidase: pepB.
* Glutathione disulfide <=> Glutathione. 2 Glutathione + NADP+ <=> Glutathione disulfide + NADPH + H+ (R00115, EC 1.8.1.7). Catalysed by glutathione reductase (NADPH): gorA (GKQ23_02275).
* Glutathione <=> 5-Oxoproline + Cys-Gly. Glutathione <=> Cys-Gly + 5-Oxoproline (R11861, EC 4.3.2.7). Catalysed by glutathione-specific gamma-glutamylcyclotransferase: GKQ23_10470.
* Glutathione disulfide <=> Glutathione. Hydrogen peroxide + 2 Glutathione <=> Glutathione disulfide + 2 H2O (R00274, EC 1.11.1.9). Catalysed by glutathione peroxidase: GKQ23_11085, GKQ23_14500.
* Glutathione disulfide <=> Glutathione. 2 Glutathione + ROOH <=> Glutathione disulfide + H2O + ROH (R12578, EC 1.11.1.27). Catalysed by glutathione-dependent peroxiredoxin: GKQ23_22725.
* L-Fucono-1,5-lactone <=> L-Fuconate. L-Fucono-1,5-lactone + H2O <=> L-Fuconate (R10689, EC 3.1.1.120). Catalysed by L-fucono-1,5-lactonase: GKQ23_10035.
* (R)-Malate <=> Pyruvate. (R)-Malate + NAD+ <=> Pyruvate + CO2 + NADH + H+ (R00215, EC 1.1.1.83). Catalysed by tartrate dehydrogenase/decarboxylase / D-malate dehydrogenase: GKQ23_04245, GKQ23_21450.
* 4-Hydroxy-2-oxoglutarate <=> Glyoxylate. 4-Hydroxy-2-oxoglutarate <=> Pyruvate + Glyoxylate (R00470, EC 4.1.3.42). Catalysed by 2-dehydro-3-deoxyphosphogluconate aldolase / (4S)-4-hydroxy-2-oxoglutarate aldolase: eda.
* L-Asparagine <=> L-Aspartate. L-Asparagine + H2O <=> L-Aspartate + Ammonia (R00485, EC 3.5.1.1). Catalysed by L-asparaginase: ansA (GKQ23_13390); L-asparaginase / beta-aspartyl-peptidase: GKQ23_16550.
* L-Asparagine <=> L-Aspartate. ATP + L-Aspartate + L-Glutamine + H2O <=> AMP + Diphosphate + L-Asparagine + L-Glutamate (R00578, EC 6.3.5.4). Catalysed by asparagine synthase (glutamine-hydrolysing): asnB (GKQ23_04205), GKQ23_17475.
* ITP <=> IDP. ITP + H2O <=> IDP + Orthophosphate (R00719, EC 3.6.1.73). Catalysed by inosine/xanthosine triphosphatase: yjjX (GKQ23_20320).
* ITP <=> IMP. ITP + H2O <=> IMP + Diphosphate (R00720, EC 3.6.1.66). Catalysed by XTP/dITP diphosphohydrolase: GKQ23_05090; nucleoside triphosphate diphosphatase: mazG.
* ITP <=> IDP. ATP + IDP <=> ADP + ITP (R00722, EC 2.7.4.6). Catalysed by nucleoside-diphosphate kinase: GKQ23_07000.
* Ethanol <=> Acetaldehyde. Ethanol + NADP+ <=> Acetaldehyde + NADPH + H+ (R00746, EC 1.1.1.2). Catalysed by alcohol/geraniol dehydrogenase (NADP+): GKQ23_02420; alcohol dehydrogenase (NADP+): GKQ23_01630, GKQ23_21850.
* Ethanol <=> Acetaldehyde. Ethanol + NAD+ <=> Acetaldehyde + NADH + H+ (R00754, EC 1.1.1.1). Catalysed by S-(hydroxymethyl)glutathione dehydrogenase / alcohol dehydrogenase: GKQ23_08775; acetaldehyde dehydrogenase / alcohol dehydrogenase: adhE.
* D-Ribose <=> D-Ribose 5-phosphate. ATP + D-Ribose <=> ADP + D-Ribose 5-phosphate (R01051, EC 2.7.1.15). Catalysed by ribokinase: rbsK (GKQ23_00595), GKQ23_14925, rbsK (GKQ23_23380).
* ADP-ribose <=> D-Ribose 5-phosphate. ADP-ribose + H2O <=> AMP + D-Ribose 5-phosphate (R01054, EC 3.6.1.13, 3.6.1.-). Catalysed by ADP-ribose diphosphatase: GKQ23_04345; ADP compounds hydrolase: nudE (GKQ23_02825).
* Butanal <=> Butanoyl-CoA. Butanal + CoA + NAD+ <=> Butanoyl-CoA + NADH + H+ (R01172, EC 1.2.1.10). Catalysed by acetaldehyde dehydrogenase / alcohol dehydrogenase: adhE.
* 2-Oxosuccinamate <=> Oxaloacetate. 2-Oxosuccinamate + H2O <=> Oxaloacetate + Ammonia (R00348, EC 3.5.1.3). Catalysed by omega-amidase: GKQ23_19075.
* 1,4-beta-D-Xylan <=> D-Xylose. D-Xylose + 1,4-beta-D-Xylan <=> 1,4-beta-D-Xylan + H2O (R01433, EC 3.2.1.37). Catalysed by xylan 1,4-beta-xylosidase: GKQ23_08555, GKQ23_09605.
* D-Xylose <=> D-Xylulose (R01432, EC 5.3.1.5). Catalysed by xylose isomerase: GKQ23_14950, xylA.
* Cob(I)alamin <=> Cobamide coenzyme. ATP + Cob(I)alamin <=> Triphosphate + Cobamide coenzyme (R01492, EC 2.5.1.17). Catalysed by cob(I)alamin adenosyltransferase: cobO.
* Deoxycytidine <=> dCMP. dCMP + H2O <=> Deoxycytidine + Orthophosphate (R01664, EC 3.1.3.5, 3.1.3.89, 3.1.3.-). Catalysed by 5'/3'-nucleotidase: surE; 5'-nucleotidase: GKQ23_10775; 5'-deoxynucleotidase: GKQ23_08255; pyrimidine 5'-nucleotidase: GKQ23_20450; 5'-nucleotidase / UDP-sugar diphosphatase: ushA.
* Pyridoxal <=> Pyridoxamine. Pyridoxamine + H2O + Oxygen <=> Pyridoxal + Ammonia + Hydrogen peroxide (R01710, EC 1.4.3.5). Catalysed by pyridoxamine 5'-phosphate oxidase: pdxH.
* Pyridoxal <=> Pyridoxine. Pyridoxine + Oxygen <=> Pyridoxal + Hydrogen peroxide (R01711, EC 1.4.3.5). Catalysed by pyridoxamine 5'-phosphate oxidase: pdxH.
* (R)-S-Lactoylglutathione <=> (R)-Lactate. (R)-S-Lactoylglutathione + H2O <=> Glutathione + (R)-Lactate (R01736, EC 3.1.2.6). Catalysed by hydroxyacylglutathione hydrolase: GKQ23_16200, gloB (GKQ23_19220).
* 2-Keto-D-gluconic acid <=> D-Gluconic acid. D-Gluconic acid + NADP+ <=> 2-Keto-D-gluconic acid + NADPH + H+ (R01739, EC 1.1.1.215). Catalysed by glyoxylate/hydroxypyruvate/2-ketogluconate reductase: ghrB.
* 2-Keto-D-gluconic acid <=> D-Gluconic acid. D-Gluconic acid + FAD <=> 2-Keto-D-gluconic acid + FADH2 (R01741, EC 1.1.99.3). Catalysed by gluconate 2-dehydrogenase alpha chain: GKQ23_17015, GKQ23_17895, GKQ23_21615, GKQ23_21805; gluconate 2-dehydrogenase gamma chain: GKQ23_17010, GKQ23_17900, GKQ23_21620, GKQ23_21810.
* O-Acetyl-L-homoserine <=> L-Homoserine. Acetyl-CoA + L-Homoserine <=> CoA + O-Acetyl-L-homoserine (R01776, EC 2.3.1.31). Catalysed by homoserine O-acetyltransferase/O-succinyltransferase: GKQ23_17935; homoserine O-succinyltransferase/O-acetyltransferase: metA.
* Quinate <=> 3-Dehydroquinate. Quinate + PQQ <=> PQQH2 + 3-Dehydroquinate (R01873, EC 1.1.5.8). Catalysed by quinate dehydrogenase (quinone): GKQ23_02230, GKQ23_07045.
* O-Acetyl-L-homoserine <=> L-Homocysteine. O-Acetyl-L-homoserine + Thiosulfate + Thioredoxin + H+ <=> L-Homocysteine + Sulfite + Thioredoxin disulfide + Acetate (R02026). Catalysed by cystathionine gamma-synthase: metB.
* Imidazole-4-acetaldehyde <=> Imidazole-4-acetate. Imidazole-4-acetaldehyde + NAD+ + H2O <=> Imidazole-4-acetate + NADH + H+ (R04065, EC 1.2.1.3). Catalysed by aldehyde dehydrogenase (NAD+): GKQ23_09775.
* Mannitol <=> D-Mannitol 1-phosphate. D-Mannitol 1-phosphate + H2O <=> Mannitol + Orthophosphate (R02167, EC 3.1.3.22). Catalysed by mannitol-1-/sugar-/sorbitol-6-phosphatase: GKQ23_08250; mannitol-1-/sugar-/sorbitol-6-/2-deoxyglucose-6-phosphatase: hxpB (GKQ23_10685).
* D-Mannitol 1-phosphate <=> D-Fructose 6-phosphate. D-Mannitol 1-phosphate + NAD+ <=> D-Fructose 6-phosphate + NADH + H+ (R00758, EC 1.1.1.17). Catalysed by mannitol-1-phosphate 5-dehydrogenase: GKQ23_01610.
* (S)-Lactaldehyde <=> (S)-Lactate. (S)-Lactaldehyde + NAD+ + H2O <=> (S)-Lactate + NADH + H+ (R01446, EC 1.2.1.22). Catalysed by lactaldehyde dehydrogenase / glycolaldehyde dehydrogenase: aldA.

This pathway is Metabolic pathways - Erwinia sp. E602.
KEGG pathway erwe01100
